A KEGG organism pathway
Organism: Shewanella sp. JNE2 (Prokaryotes > Bacteria > other Gammaproteobacteria > Shewanella)
Derived from the reference map by orthology, which does not show that the pathway is active here.

Interactions and regulation (reference wiring, genes placed by orthology):
* MZ182_13490 [cheA] activates cheY/MZ182_17645 [cheY], MZ182_13485 [cheB] and MZ182_11635 [cheV] group (MZ182_11635 [cheV], MZ182_12565 [cheV], MZ182_13705 [cheV], MZ182_14690 [cheV]) by phosphorylation.
* MZ182_13485 [cheB] activates and inhibits MZ182_00535 [mcp] group (MZ182_00535 [mcp], MZ182_01175 [mcp], MZ182_01215 [mcp], MZ182_02240 [mcp], MZ182_02770 [mcp], MZ182_02965 [mcp], MZ182_03020 [mcp], MZ182_03630 [mcp], MZ182_04310 [mcp], MZ182_04620 [mcp], MZ182_04810 [mcp], MZ182_05230 [mcp], MZ182_06815 [mcp], MZ182_09230 [mcp], MZ182_10285 [mcp], MZ182_10600 [mcp], MZ182_10625 [mcp], MZ182_11775 [mcp], MZ182_12170 [mcp], MZ182_13130 [mcp], MZ182_13860 [mcp], MZ182_14290 [mcp], MZ182_16305 [mcp], MZ182_17040 [mcp], MZ182_19430 [mcp]) and MZ182_05700 [aer] group (MZ182_05700 [aer], MZ182_13070 [aer], MZ182_14305 [aer], MZ182_14990 [aer], MZ182_16615 [aer], MZ182_17500 [aer]) by demethylation.
* MZ182_05700 [aer] group activates the complex of MZ182_13465 [cheW]/MZ182_13470 [cheW] + MZ182_13490 [cheA].
* MZ182_00535 [mcp] group activates the complex of MZ182_13465 [cheW]/MZ182_13470 [cheW] + MZ182_13490 [cheA].
* cheY/MZ182_17645 [cheY] acts indirectly on the complex of fliN/MZ182_18520 [fliN] + fliM + fliG/MZ182_18495 [fliG].
* The complex of fliN/MZ182_18520 [fliN] + fliM + fliG/MZ182_18495 [fliG] acts indirectly on the complex of pomA/motA + MZ182_06100 [motB]/MZ182_18345 [motB].
* MZ182_13700 [cheR] activates and inhibits MZ182_00535 [mcp] group and MZ182_05700 [aer] group by methylation.
* MZ182_13495 [cheZ] inhibits cheY/MZ182_17645 [cheY] by dephosphorylation.
* MZ182_03445 [cheX] inhibits cheY/MZ182_17645 [cheY] by dephosphorylation.
* fliN/MZ182_18520 [fliN] inhibits cheY/MZ182_17645 [cheY] by dephosphorylation.

Genes:
* MZ182_00535: methyl-accepting chemotaxis protein [K03406]
* MZ182_01175: methyl-accepting chemotaxis protein [K03406]
* MZ182_01215: methyl-accepting chemotaxis protein [K03406]
* MZ182_02240: methyl-accepting chemotaxis protein [K03406]
* MZ182_02770: methyl-accepting chemotaxis protein [K03406]
* MZ182_02965: PAS domain-containing methyl-accepting chemotaxis protein [K03406]
* MZ182_03020: methyl-accepting chemotaxis protein [K03406]
* MZ182_03630: methyl-accepting chemotaxis protein [K03406]
* MZ182_04310: methyl-accepting chemotaxis protein [K03406]
* MZ182_04620: methyl-accepting chemotaxis protein [K03406]
* MZ182_04810: methyl-accepting chemotaxis protein [K03406]
* MZ182_05230: methyl-accepting chemotaxis protein [K03406]
* MZ182_06815: methyl-accepting chemotaxis protein [K03406]
* MZ182_09230: methyl-accepting chemotaxis protein [K03406]
* MZ182_10285: HAMP domain-containing methyl-accepting chemotaxis protein [K03406]
* MZ182_10600: methyl-accepting chemotaxis protein [K03406]
* MZ182_10625: methyl-accepting chemotaxis protein [K03406]
* MZ182_11775: cache domain-containing protein [K03406]
* MZ182_12170: methyl-accepting chemotaxis protein [K03406]
* MZ182_13130: methyl-accepting chemotaxis protein [K03406]
* MZ182_13860: methyl-accepting chemotaxis protein [K03406]
* MZ182_14290: methyl-accepting chemotaxis protein [K03406]
* MZ182_16305: methyl-accepting chemotaxis protein [K03406]
* MZ182_17040: methyl-accepting chemotaxis protein [K03406]
* MZ182_19430: methyl-accepting chemotaxis protein [K03406]
* MZ182_05700: methyl-accepting chemotaxis protein [K03776]
* MZ182_13070: methyl-accepting chemotaxis protein [K03776]
* MZ182_14305: methyl-accepting chemotaxis protein [K03776]
* MZ182_14990: methyl-accepting chemotaxis protein [K03776]
* MZ182_16615: methyl-accepting chemotaxis protein [K03776]
* MZ182_17500: methyl-accepting chemotaxis protein [K03776]
* MZ182_13490: chemotaxis protein CheA [K03407; EC 2.7.13.3]
* MZ182_13465: chemotaxis protein CheW [K03408]
* MZ182_13470: chemotaxis protein CheW [K03408]
* cheY (MZ182_13500): chemotaxis response regulator CheY [K03413]
* MZ182_17645: response regulator [K03413]
* MZ182_13495: protein phosphatase CheZ [K03414]
* MZ182_03445: chemotaxis protein CheX [K03409]
* MZ182_13485: chemotaxis response regulator protein-glutamate methylesterase [K03412; EC 3.1.1.61, 3.5.1.44]
* MZ182_11635: chemotaxis protein CheV [K03415]
* MZ182_12565: chemotaxis protein CheV [K03415]
* MZ182_13705: chemotaxis protein CheV [K03415]
* MZ182_14690: chemotaxis protein [K03415]
* MZ182_13700: protein-glutamate O-methyltransferase CheR [K00575; EC 2.1.1.80]
* fliG (MZ182_13585): flagellar motor switch protein FliG [K02410]
* MZ182_18495: flagellar motor switch protein FliG [K02410]
* fliM (MZ182_13555): flagellar motor switch protein FliM [K02416]
* fliN (MZ182_13550): flagellar motor switch protein FliN [K02417]
* MZ182_18520: FliM/FliN family flagellar motor switch protein [K02417]
* pomA (MZ182_06095): flagellar motor protein PomA [K02556]
* motA (MZ182_18350): flagellar motor stator protein MotA [K02556]
* MZ182_06100: flagellar motor protein MotB [K02557]
* MZ182_18345: OmpA family protein [K02557]

Name of this pathway: Bacterial chemotaxis - Shewanella sp. JNE2
KEGG pathway shej02030
Class: Cellular Processes > Cell motility
